One subsystem of Nostoc-punctiforme (paromita98/RECONSTRUCTION-OF-GENOME-SCALE-METABOLIC-MODEL), a genome-scale metabolic model of Nostoc punctiforme: 3 reactions and 1 gene.

1. Formate:tetrahydrofolate ligase (ADP-forming), EC 6.3.4.3
   ATP + Formate + Tetrahydrofolate -> Phosphate + ADP + 10-Formyltetrahydrofolate  (cytosol)

2. 5,10-Methenyltetrahydrofolate 5-hydrolase(decyclizing), EC 3.5.4.9
   H2O + 5-10-Methenyltetrahydrofolate <-> H+ + 10-Formyltetrahydrofolate  (cytosol)
   Genes: NC_010628_1_4753474_4754331

3. 5,10-methylenetetrahydrofolate:NADP+ oxidoreductase, EC 1.5.1.5
   NADP + 5-10-Methylenetetrahydrofolate <-> NADPH + 5-10-Methenyltetrahydrofolate  (cytosol)
   Genes: NC_010628_1_4753474_4754331

Subsystem: formate assimilation into 5,10-methylenetetrahydrofolate